One subsystem of Diaphorobacter-nitroreducens (paromita98/RECONSTRUCTION-OF-GENOME-SCALE-METABOLIC-MODEL), a genome-scale metabolic model of Diaphorobacter nitroreducens: 11 reactions and 9 genes.

reaction | equation | compartment | EC | gene rule | PMID
(S)-malate:NAD+ oxidoreductase | NAD + L-Malate <=> H+ + NADH + Oxaloacetate | cytosol | 1.1.1.37 | NZ_CP016278_1_504372_505355 | -
Pyruvate:carbon-dioxide ligase (ADP-forming) | Pyruvate + ATP + H2CO3 => Phosphate + H+ + ADP + Oxaloacetate | cytosol | 6.4.1.1 | - | -
(R)-Methylmalonyl-CoA CoA-carbonylmutase | L-methylmalonyl-CoA <=> Succinyl-CoA | cytosol | 5.4.99.2 | NZ_CP016278_1_1073857_1071797 | -
(S)-malate hydro-lyase (fumarate-forming) | L-Malate <=> H2O + Fumarate | cytosol | 4.2.1.2 | NZ_CP016278_1_1583254_1581875 or NZ_CP016278_1_2167897_2166521 | -
fumarate reductase | Fumarate + Menaquinol 8 => Succinate + Menaquinone 8 | cytosol | 1.3.5.1 | NZ_CP016278_1_500539_499844 | -
succinate dehydrogenase (menaquinol 7:0 proton) | Fumarate [cytosol] + mql7 [extracellular space] <=> Succinate [cytosol] + Menaquinone 7 [extracellular space] | several | 1.3.5.1 | NZ_CP016278_1_500539_499844 | -
fumarate reductase | Fumarate + 2-Demethylmenaquinol 8 => Succinate + 2-Demethylmenaquinone 8 | cytosol | 1.3.5.1 | NZ_CP016278_1_500539_499844 | -
fumarate reductase | Fumarate + Menaquinol6 => Succinate + Menaquinone6 | cytosol | 1.3.5.1, 1.3.5.4 | NZ_CP016278_1_500539_499844 | -
succinate dehydrogenase (methylmenaquinol 7: 0proton) | Fumarate [cytosol] + methymenaquinol 7 [extracellular space] => Succinate [cytosol] + methylmenaquinone 7 [extracellular space] | several | 1.3.5.1 | NZ_CP016278_1_500539_499844 | -
Methylmalonyl-CoA epimerase | L-methylmalonyl-CoA <=> D-methylmalonyl-CoA | cytosol | 5.1.99.1 | - | -
methylmalonyl-CoA carboxy-lyase | H+ + L-methylmalonyl-CoA => CO2 + Propionyl-CoA | cytosol | 4.1.1.9 | NZ_CP016278_1_1070731_1069202 or NZ_CP016278_1_133138_134355 or NZ_CP016278_1_3333380_3331869 or NZ_CP016278_1_3746194_3747792 | -

Genes: NZ_CP016278_1_504372_505355, NZ_CP016278_1_1073857_1071797, NZ_CP016278_1_1583254_1581875, NZ_CP016278_1_2167897_2166521, NZ_CP016278_1_500539_499844, NZ_CP016278_1_1070731_1069202, NZ_CP016278_1_133138_134355, NZ_CP016278_1_3333380_3331869, NZ_CP016278_1_3746194_3747792

Subsystem: PWY-8086-GS